AGORA2 Escherichia coli MS 45 1: Transport, periplasmatic (part 2 of 6)
Organism: Escherichia coli MS 45 1
1135 reactions.

- L-alanyl-L-glutamine [periplasm] + ATP [cytosol] + H2O [cytosol] → ADP [cytosol] + L-alanyl-L-glutamine [cytosol] + H+ [cytosol] + phosphate [cytosol]. L-alanyl-L-glutamine transport via ABC system, periplasmatic, no gene assigned.
- L-alanyl-L-glutamate [extracellular space] ⇌ L-alanyl-L-glutamate [periplasm]. L-alanyl-L-glutamate diffusion extracellular to periplasm, no gene assigned.
- L-alanyl-L-glutamate [periplasm] + ATP [cytosol] + H2O [cytosol] → ADP [cytosol] + L-alanyl-L-glutamate [cytosol] + H+ [cytosol] + phosphate [cytosol]. L-alanyl-L-glutamate transport via ABC system, periplasmatic, no gene assigned.
- L-alanylglycine [extracellular space] ⇌ L-alanylglycine [periplasm]. L-alanylglycine diffusion extracellular to periplasm, no gene assigned.
- L-alanylglycine [periplasm] + ATP [cytosol] + H2O [cytosol] → ADP [cytosol] + L-alanylglycine [cytosol] + H+ [cytosol] + phosphate [cytosol]. L-alanylglycine transport via ABC system, periplasmatic, no gene assigned.
- L-alanyl-L-histidine [extracellular space] ⇌ L-alanyl-L-histidine [periplasm]. L-alanyl-L-histidine diffusion extracellular to periplasm, no gene assigned.
- L-alanyl-L-histidine [periplasm] + ATP [cytosol] + H2O [cytosol] → ADP [cytosol] + L-alanyl-L-histidine [cytosol] + H+ [cytosol] + phosphate [cytosol]. L-alanyl-L-histidine transport via ABC system, periplasmatic, no gene assigned.
- L-alanyl-L-leucine [extracellular space] ⇌ L-alanyl-L-leucine [periplasm]. L-alanyl-L-leucine diffusion extracellular to periplasm, no gene assigned.
- L-alanyl-L-leucine [periplasm] + ATP [cytosol] + H2O [cytosol] → ADP [cytosol] + L-alanyl-L-leucine [cytosol] + H+ [cytosol] + phosphate [cytosol]. L-alanyl-L-leucine transport via ABC system, periplasmatic, no gene assigned.
- L-alanyl-L-threonine [extracellular space] ⇌ L-alanyl-L-threonine [periplasm]. L-alanyl-L-threonine diffusion extracellular to periplasm, no gene assigned.
- L-alanyl-L-threonine [periplasm] + ATP [cytosol] + H2O [cytosol] → ADP [cytosol] + L-alanyl-L-threonine [cytosol] + H+ [cytosol] + phosphate [cytosol]. L-alanyl-L-threonine transport via ABC system, periplasmatic, no gene assigned.
- D-alanine [extracellular space] ⇌ D-alanine [periplasm]. D-alanine diffusion extracellular to periplasm, no gene assigned.
- D-alanine [periplasm] + H+ [periplasm] ⇌ D-alanine [cytosol] + H+ [cytosol]. D-Alanine Transport via Proton Symport, periplasmatic, no gene assigned.
- L-alanine [extracellular space] ⇌ L-alanine [periplasm]. L-alanine diffusion extracellular to periplasm, no gene assigned.
- L-alanine [periplasm] ⇌ L-alanine [cytosol]. Transport of Alanine via Pat4, periplasmatic, no gene assigned.
- L-alanine [periplasm] + H+ [periplasm] → L-alanine [cytosol] + H+ [cytosol]. L-alanine transport in via proton symport, periplasmatic, no gene assigned.
- Allantoin [extracellular space] ⇌ Allantoin [periplasm]. Allantoin diffusion extracellular to periplasm, no gene assigned.
- Allantoin [periplasm] + H+ [periplasm] ⇌ Allantoin [cytosol] + H+ [cytosol]. Allatoin transport in via proton symport, periplasmatic, no gene assigned.
- 4-Hydroxyalprazolam Glucuronide [extracellular space] ⇌ 4-Hydroxyalprazolam Glucuronide [periplasm]. 4-Hydroxyalprazolam Glucuronide diffusion extracellular to periplasm, no gene assigned.
- 4-Hydroxyalprazolam Glucuronide [periplasm] + H+ [periplasm] → 4-Hydroxyalprazolam Glucuronide [cytosol] + H+ [cytosol]. Glucuronate transport in via proton symport 4-Hydroxyalprazolam Glucuronide, periplasmatic, no gene assigned.
- 4-Hydroxyalprazolam [cytosol] → 4-Hydroxyalprazolam [periplasm]. beta-glucuronidase reaction product export 4-Hydroxyalprazolam, periplasmatic, no gene assigned.
- 4-Hydroxyalprazolam [extracellular space] ⇌ 4-Hydroxyalprazolam [periplasm]. 4-Hydroxyalprazolam diffusion extracellular to periplasm, no gene assigned.
- Alpha-Hydroxyalprazolam Glucuronide [extracellular space] ⇌ Alpha-Hydroxyalprazolam Glucuronide [periplasm]. Alpha-Hydroxyalprazolam Glucuronide diffusion extracellular to periplasm, no gene assigned.
- Alpha-Hydroxyalprazolam Glucuronide [periplasm] + H+ [periplasm] → Alpha-Hydroxyalprazolam Glucuronide [cytosol] + H+ [cytosol]. Glucuronate transport in via proton symport Alpha-Hydroxyalprazolam Glucuronide, periplasmatic, no gene assigned.
- Alpha-Hydroxyalprazolam [cytosol] → Alpha-Hydroxyalprazolam [periplasm]. beta-glucuronidase reaction product export Alpha-Hydroxyalprazolam, periplasmatic, no gene assigned.
- Alpha-Hydroxyalprazolam [extracellular space] ⇌ Alpha-Hydroxyalprazolam [periplasm]. Alpha-Hydroxyalprazolam diffusion extracellular to periplasm, no gene assigned.
- Desmethylalfentanil Glucuronide (AM14 Glucuronide) [extracellular space] ⇌ Desmethylalfentanil Glucuronide (AM14 Glucuronide) [periplasm]. Desmethylalfentanil Glucuronide (AM14 Glucuronide) diffusion extracellular to periplasm, no gene assigned.
- Desmethylalfentanil Glucuronide (AM14 Glucuronide) [periplasm] + H+ [periplasm] → Desmethylalfentanil Glucuronide (AM14 Glucuronide) [cytosol] + H+ [cytosol]. Glucuronate transport in via proton symport Desmethylalfentanil Glucuronide (AM14 Glucuronide), periplasmatic, no gene assigned.
- Desmethylalfentanil (AM14) [cytosol] → Desmethylalfentanil (AM14) [periplasm]. beta-glucuronidase reaction product export Desmethylalfentanil (AM14), periplasmatic, no gene assigned.
- Desmethylalfentanil (AM14) [extracellular space] ⇌ Desmethylalfentanil (AM14) [periplasm]. Desmethylalfentanil (AM14) diffusion extracellular to periplasm, no gene assigned.
- AM1c (cyclosporine) [cytosol] → AM1c (cyclosporine) [periplasm]. beta-glucuronidase reaction product export AM1c (cyclosporine), periplasmatic, no gene assigned.
- AM1c (cyclosporine) [extracellular space] ⇌ AM1c (cyclosporine) [periplasm]. AM1c (cyclosporine) diffusion extracellular to periplasm, no gene assigned.
- AM1c-glucuronide (cyclosporine) [extracellular space] ⇌ AM1c-glucuronide (cyclosporine) [periplasm]. AM1c-glucuronide (cyclosporine) diffusion extracellular to periplasm, no gene assigned.
- AM1c-glucuronide (cyclosporine) [periplasm] + H+ [periplasm] → AM1c-glucuronide (cyclosporine) [cytosol] + H+ [cytosol]. Glucuronate transport in via proton symport AM1c-glucuronide (cyclosporine), periplasmatic, no gene assigned.
- N-(4-Hydroxyphenyl)Propanamide Glucuronide (AM5 Glucuronide) [extracellular space] ⇌ N-(4-Hydroxyphenyl)Propanamide Glucuronide (AM5 Glucuronide) [periplasm]. N-(4-Hydroxyphenyl)Propanamide Glucuronide (AM5 Glucuronide) diffusion extracellular to periplasm, no gene assigned.
- N-(4-Hydroxyphenyl)Propanamide Glucuronide (AM5 Glucuronide) [periplasm] + H+ [periplasm] → N-(4-Hydroxyphenyl)Propanamide Glucuronide (AM5 Glucuronide) [cytosol] + H+ [cytosol]. Glucuronate transport in via proton symport N-(4-Hydroxyphenyl)Propanamide Glucuronide (AM5 Glucuronide), periplasmatic, no gene assigned.
- N-(4-Hydroxyphenyl)Propanamide (AM5) [cytosol] → N-(4-Hydroxyphenyl)Propanamide (AM5) [periplasm]. beta-glucuronidase reaction product export N-(4-Hydroxyphenyl)Propanamide (AM5), periplasmatic, no gene assigned.
- N-(4-Hydroxyphenyl)Propanamide (AM5) [extracellular space] ⇌ N-(4-Hydroxyphenyl)Propanamide (AM5) [periplasm]. N-(4-Hydroxyphenyl)Propanamide (AM5) diffusion extracellular to periplasm, no gene assigned.
- Desmethylnoralfentanil Glucuronide (AM6 Glucuronide) [extracellular space] ⇌ Desmethylnoralfentanil Glucuronide (AM6 Glucuronide) [periplasm]. Desmethylnoralfentanil Glucuronide (AM6 Glucuronide) diffusion extracellular to periplasm, no gene assigned.
- Desmethylnoralfentanil Glucuronide (AM6 Glucuronide) [periplasm] + H+ [periplasm] → Desmethylnoralfentanil Glucuronide (AM6 Glucuronide) [cytosol] + H+ [cytosol]. Glucuronate transport in via proton symport Desmethylnoralfentanil Glucuronide (AM6 Glucuronide), periplasmatic, no gene assigned.
- Desmethylnoralfentanil (AM6) [cytosol] → Desmethylnoralfentanil (AM6) [periplasm]. beta-glucuronidase reaction product export Desmethylnoralfentanil (AM6), periplasmatic, no gene assigned.
- Desmethylnoralfentanil (AM6) [extracellular space] ⇌ Desmethylnoralfentanil (AM6) [periplasm]. Desmethylnoralfentanil (AM6) diffusion extracellular to periplasm, no gene assigned.
- Carboxylamiodarone Glucuronide (M19) [extracellular space] ⇌ Carboxylamiodarone Glucuronide (M19) [periplasm]. Carboxylamiodarone Glucuronide (M19) diffusion extracellular to periplasm, no gene assigned.
- Carboxylamiodarone Glucuronide (M19) [periplasm] + H+ [periplasm] → Carboxylamiodarone Glucuronide (M19) [cytosol] + H+ [cytosol]. Glucuronate transport in via proton symport Carboxylamiodarone Glucuronide (M19), periplasmatic, no gene assigned.
- Carboxylamiodarone (M12) [cytosol] → Carboxylamiodarone (M12) [periplasm]. beta-glucuronidase reaction product export Carboxylamiodarone (M12), periplasmatic, no gene assigned.
- Carboxylamiodarone (M12) [extracellular space] ⇌ Carboxylamiodarone (M12) [periplasm]. Carboxylamiodarone (M12) diffusion extracellular to periplasm, no gene assigned.
- Amiodarone Glucuronide (M16) [extracellular space] ⇌ Amiodarone Glucuronide (M16) [periplasm]. Amiodarone Glucuronide (M16) diffusion extracellular to periplasm, no gene assigned.
- Amiodarone Glucuronide (M16) [periplasm] + H+ [periplasm] → Amiodarone Glucuronide (M16) [cytosol] + H+ [cytosol]. Glucuronate transport in via proton symport Amiodarone Glucuronide (M16), periplasmatic, no gene assigned.
- Amiodarone [cytosol] → Amiodarone [periplasm]. beta-glucuronidase reaction product export Amiodarone, periplasmatic, no gene assigned.
- Amiodarone [extracellular space] ⇌ Amiodarone [periplasm]. Amiodarone diffusion extracellular to periplasm, no gene assigned.
- Amantadine M6 Glucuronide [extracellular space] ⇌ Amantadine M6 Glucuronide [periplasm]. Amantadine M6 Glucuronide diffusion extracellular to periplasm, no gene assigned.
- Amantadine M6 Glucuronide [periplasm] + H+ [periplasm] → Amantadine M6 Glucuronide [cytosol] + H+ [cytosol]. Glucuronate transport in via proton symport Amantadine M6 Glucuronide, periplasmatic, no gene assigned.
- Oxidation Product Of M3 M6 [cytosol] → Oxidation Product Of M3 M6 [periplasm]. beta-glucuronidase reaction product export Oxidation Product Of M3 M6, periplasmatic, no gene assigned.
- Oxidation Product Of M3 M6 [extracellular space] ⇌ Oxidation Product Of M3 M6 [periplasm]. Oxidation Product Of M3 M6 diffusion extracellular to periplasm, no gene assigned.
- 4-Aminobenzoylglycine Glucuronide [extracellular space] ⇌ 4-Aminobenzoylglycine Glucuronide [periplasm]. 4-Aminobenzoylglycine Glucuronide diffusion extracellular to periplasm, no gene assigned.
- 4-Aminobenzoylglycine Glucuronide [periplasm] + H+ [periplasm] → 4-Aminobenzoylglycine Glucuronide [cytosol] + H+ [cytosol]. Glucuronate transport in via proton symport 4-Aminobenzoylglycine Glucuronide, periplasmatic, no gene assigned.
- 4-Aminobenzoylglycine [cytosol] → 4-Aminobenzoylglycine [periplasm]. beta-glucuronidase reaction product export 4-Aminobenzoylglycine, periplasmatic, no gene assigned.
- 4-Aminobenzoylglycine [extracellular space] ⇌ 4-Aminobenzoylglycine [periplasm]. 4-Aminobenzoylglycine diffusion extracellular to periplasm, no gene assigned.
- L-arabinose [extracellular space] ⇌ L-arabinose [periplasm]. L-arabinose diffusion extracellular to periplasm, no gene assigned.
- L-arabinose [periplasm] + ATP [cytosol] + H2O [cytosol] → ADP [cytosol] + L-arabinose [cytosol] + H+ [cytosol] + phosphate [cytosol]. L-arabinose transport via ABC system, periplasmatic (EC 3.6.3.17), no gene assigned.
- Arbutin [extracellular space] ⇌ Arbutin [periplasm]. Arbutin diffusion extracellular to periplasm, no gene assigned.
- Arbutin [periplasm] + Phosphoenolpyruvate [cytosol] → Arbutin 6-phosphate [cytosol] + Pyruvate [cytosol]. arbutin transport via PEP:Pyr PTS, periplasmatic, no gene assigned.
- L-arginine [extracellular space] ⇌ L-arginine [periplasm]. L-arginine diffusion extracellular to periplasm, no gene assigned.
- L-arginine [periplasm] + Ornithine [cytosol] ⇌ L-arginine [cytosol] + Ornithine [periplasm]. Y+Lat2 Utilized Transport, periplasmatic, no gene assigned.
- Ornithine [extracellular space] ⇌ Ornithine [periplasm]. Ornithine diffusion extracellular to periplasm, no gene assigned.
- Ornithine [cytosol] + Putrescine [periplasm] ⇌ Ornithine [periplasm] + Putrescine [cytosol]. putrescine/ornithine antiporter, periplasmatic, no gene assigned.
- Putrescine [cytosol] → Putrescine [periplasm]. putrescine excretion (cytosol to extracellular), periplasmatic, no gene assigned.
- ATP [cytosol] + H2O [cytosol] + Putrescine [periplasm] → ADP [cytosol] + H+ [cytosol] + phosphate [cytosol] + Putrescine [cytosol]. Putrescine-ABC transport, periplasmatic (EC 3.6.3.31), no gene assigned.
- H+ [periplasm] + Putrescine [periplasm] → H+ [cytosol] + Putrescine [cytosol]. putrescine transport in via proton symport, periplasmatic, no gene assigned.
- Putrescine [extracellular space] ⇌ Putrescine [periplasm]. Putrescine diffusion extracellular to periplasm, no gene assigned.
- L-asparagine [extracellular space] ⇌ L-asparagine [periplasm]. L-asparagine diffusion extracellular to periplasm, no gene assigned.
- L-asparagine [periplasm] + H+ [periplasm] ⇌ L-asparagine [cytosol] + H+ [cytosol]. L-asparagine reversible transport via proton symport, periplasmatic, no gene assigned.
- L-aspartate [extracellular space] ⇌ L-aspartate [periplasm]. L-aspartate diffusion extracellular to periplasm, no gene assigned.
- L-aspartate [periplasm] + ATP [cytosol] + H2O [cytosol] → ADP [cytosol] + L-aspartate [cytosol] + H+ [cytosol] + phosphate [cytosol]. L-aspartate transport via ABC system, periplasmatic (EC 3.6.3.21), no gene assigned.
- L-aspartate [periplasm] + 2 H+ [periplasm] → L-aspartate [cytosol] + 2 H+ [cytosol]. Aspartate transport via proton symport (2 H) irreversible, periplasmatic, no gene assigned.
- L-aspartate [periplasm] + 3 H+ [periplasm] → L-aspartate [cytosol] + 3 H+ [cytosol]. L-asparate transport via proton symport (3 H), periplasmatic, no gene assigned.
- atorvastatin-acid [cytosol] → atorvastatin-acid [periplasm]. beta-glucuronidase reaction product export atorvastatin-acid, periplasmatic, no gene assigned.
- atorvastatin-acid [extracellular space] ⇌ atorvastatin-acid [periplasm]. atorvastatin-acid diffusion extracellular to periplasm, no gene assigned.
- atorvastatin-acyl-glucuronide / G2 [extracellular space] ⇌ atorvastatin-acyl-glucuronide / G2 [periplasm]. atorvastatin-acyl-glucuronide / G2 diffusion extracellular to periplasm, no gene assigned.
- atorvastatin-acyl-glucuronide / G2 [periplasm] + H+ [periplasm] → atorvastatin-acyl-glucuronide / G2 [cytosol] + H+ [cytosol]. Glucuronate transport in via proton symport atorvastatin-acyl-glucuronide / G2, periplasmatic, no gene assigned.
- atorvastatin-ether-glucuronide -G1 [extracellular space] ⇌ atorvastatin-ether-glucuronide -G1 [periplasm]. atorvastatin-ether-glucuronide -G1 diffusion extracellular to periplasm, no gene assigned.
- atorvastatin-ether-glucuronide -G1 [periplasm] + H+ [periplasm] → atorvastatin-ether-glucuronide -G1 [cytosol] + H+ [cytosol]. Glucuronate transport in via proton symport atorvastatin-ether-glucuronide -G1, periplasmatic, no gene assigned.
- atorvastatin-lactone-ether-glucuronide / G3 [extracellular space] ⇌ atorvastatin-lactone-ether-glucuronide / G3 [periplasm]. atorvastatin-lactone-ether-glucuronide / G3 diffusion extracellular to periplasm, no gene assigned.
- atorvastatin-lactone-ether-glucuronide / G3 [periplasm] + H+ [periplasm] → atorvastatin-lactone-ether-glucuronide / G3 [cytosol] + H+ [cytosol]. Glucuronate transport in via proton symport atorvastatin-lactone-ether-glucuronide / G3, periplasmatic, no gene assigned.
- atorvastatin-lactone [cytosol] → atorvastatin-lactone [periplasm]. beta-glucuronidase reaction product export atorvastatin-lactone, periplasmatic, no gene assigned.
- atorvastatin-lactone [extracellular space] ⇌ atorvastatin-lactone [periplasm]. atorvastatin-lactone diffusion extracellular to periplasm, no gene assigned.
- Bis-(P-Hydroxy-Phenyl)-Pyridyl-2-Methane Glucuronide [extracellular space] ⇌ Bis-(P-Hydroxy-Phenyl)-Pyridyl-2-Methane Glucuronide [periplasm]. Bis-(P-Hydroxy-Phenyl)-Pyridyl-2-Methane Glucuronide diffusion extracellular to periplasm, no gene assigned.
- Bis-(P-Hydroxy-Phenyl)-Pyridyl-2-Methane Glucuronide [periplasm] + H+ [periplasm] → Bis-(P-Hydroxy-Phenyl)-Pyridyl-2-Methane Glucuronide [cytosol] + H+ [cytosol]. Glucuronate transport in via proton symport Bis-(P-Hydroxy-Phenyl)-Pyridyl-2-Methane Glucuronide, periplasmatic, no gene assigned.
- (Bis-(P-Hydroxyphenyl)-Pyridyl-2-Methane [cytosol] → (Bis-(P-Hydroxyphenyl)-Pyridyl-2-Methane [periplasm]. beta-glucuronidase reaction product export (Bis-(P-Hydroxyphenyl)-Pyridyl-2-Methane, periplasmatic, no gene assigned.
- (Bis-(P-Hydroxyphenyl)-Pyridyl-2-Methane [extracellular space] ⇌ (Bis-(P-Hydroxyphenyl)-Pyridyl-2-Methane [periplasm]. (Bis-(P-Hydroxyphenyl)-Pyridyl-2-Methane diffusion extracellular to periplasm, no gene assigned.
- BILR 355 [cytosol] → BILR 355 [periplasm]. beta-glucuronidase reaction product export BILR 355, periplasmatic, no gene assigned.
- BILR 355 [extracellular space] ⇌ BILR 355 [periplasm]. BILR 355 diffusion extracellular to periplasm, no gene assigned.
- BILR M10 [extracellular space] ⇌ BILR M10 [periplasm]. BILR M10 diffusion extracellular to periplasm, no gene assigned.
- BILR M10 [periplasm] + H+ [periplasm] → BILR M10 [cytosol] + H+ [cytosol]. Glucuronate transport in via proton symport BILR M10, periplasmatic, no gene assigned.
- BILR M12 [extracellular space] ⇌ BILR M12 [periplasm]. BILR M12 diffusion extracellular to periplasm, no gene assigned.
- BILR M12 [periplasm] + H+ [periplasm] → BILR M12 [cytosol] + H+ [cytosol]. Glucuronate transport in via proton symport BILR M12, periplasmatic, no gene assigned.
- BILR M14 [cytosol] → BILR M14 [periplasm]. beta-glucuronidase reaction product export BILR M14, periplasmatic, no gene assigned.
- BILR M14 [extracellular space] ⇌ BILR M14 [periplasm]. BILR M14 diffusion extracellular to periplasm, no gene assigned.
- BILR M15 [extracellular space] ⇌ BILR M15 [periplasm]. BILR M15 diffusion extracellular to periplasm, no gene assigned.
- BILR M15 [periplasm] + H+ [periplasm] → BILR M15 [cytosol] + H+ [cytosol]. Glucuronate transport in via proton symport BILR M15, periplasmatic, no gene assigned.
- BILR M16 [extracellular space] ⇌ BILR M16 [periplasm]. BILR M16 diffusion extracellular to periplasm, no gene assigned.
- BILR M16 [periplasm] + H+ [periplasm] → BILR M16 [cytosol] + H+ [cytosol]. Glucuronate transport in via proton symport BILR M16, periplasmatic, no gene assigned.
- BILR M7 [cytosol] → BILR M7 [periplasm]. beta-glucuronidase reaction product export BILR M7, periplasmatic, no gene assigned.
- BILR M7 [extracellular space] ⇌ BILR M7 [periplasm]. BILR M7 diffusion extracellular to periplasm, no gene assigned.
- Bosentan Glucuronide [extracellular space] ⇌ Bosentan Glucuronide [periplasm]. Bosentan Glucuronide diffusion extracellular to periplasm, no gene assigned.
- Bosentan Glucuronide [periplasm] + H+ [periplasm] → Bosentan Glucuronide [cytosol] + H+ [cytosol]. Glucuronate transport in via proton symport Bosentan Glucuronide, periplasmatic, no gene assigned.
- Bosentan [cytosol] → Bosentan [periplasm]. beta-glucuronidase reaction product export Bosentan, periplasmatic, no gene assigned.
- Bosentan [extracellular space] ⇌ Bosentan [periplasm]. Bosentan diffusion extracellular to periplasm, no gene assigned.
- Biotin [extracellular space] ⇌ Biotin [periplasm]. Biotin diffusion extracellular to periplasm, no gene assigned.
- Biotin [periplasm] ⇌ Biotin [cytosol]. Biotin uptake via permease (reversible), periplasmatic, no gene assigned.
- butanesulfonate [extracellular space] ⇌ butanesulfonate [periplasm]. butanesulfonate diffusion extracellular to periplasm, no gene assigned.
- ATP [cytosol] + butanesulfonate [periplasm] + H2O [cytosol] → ADP [cytosol] + butanesulfonate [cytosol] + H+ [cytosol] + phosphate [cytosol]. butanesulfonate transport via ABC system, periplasmatic, no gene assigned.
- Butyrate [extracellular space] ⇌ Butyrate [periplasm]. butyrate diffusion extracellular to periplasm, no gene assigned.
- Butyrate [periplasm] + H+ [periplasm] ⇌ Butyrate [cytosol] + H+ [cytosol]. Butyrate Transport via Proton Symport, Reversible, periplasmatic, no gene assigned.
- Benzamide [periplasm] + H+ [periplasm] ⇌ Benzamide [cytosol] + H+ [cytosol]. Benzamide transport via proton symport, periplasm, no gene assigned.
- Benzoic Acid Glucuronide [extracellular space] ⇌ Benzoic Acid Glucuronide [periplasm]. Benzoic Acid Glucuronide diffusion extracellular to periplasm, no gene assigned.
- Benzoic Acid Glucuronide [periplasm] + H+ [periplasm] → Benzoic Acid Glucuronide [cytosol] + H+ [cytosol]. Glucuronate transport in via proton symport Benzoic Acid Glucuronide, periplasmatic, no gene assigned.
- benzoate [cytosol] → benzoate [periplasm]. beta-glucuronidase reaction product export Benzoate, periplasmatic, no gene assigned.
- benzoate [extracellular space] ⇌ benzoate [periplasm]. benzoate diffusion extracellular to periplasm, no gene assigned.
- chenodeoxycholate [extracellular space] ⇌ chenodeoxycholate [periplasm]. chenodeoxycholate diffusion extracellular to periplasm, no gene assigned.
- chenodeoxycholate [periplasm] + H+ [periplasm] ⇌ chenodeoxycholate [cytosol] + H+ [cytosol]. Bile acid transport, chenodeoxycholate, periplasmatic, no gene assigned.
- calcium(2+) [extracellular space] ⇌ calcium(2+) [periplasm]. calcium(2+) diffusion extracellular to periplasm (EC 3.6.3.8), no gene assigned.
- calcium(2+) [periplasm] + H+ [cytosol] → calcium(2+) [cytosol] + H+ [periplasm]. Calcium transport via proton antiport, irreversible, periplasmatic, no gene assigned.
- S-carboxy ibuprofen glucuronide [extracellular space] ⇌ S-carboxy ibuprofen glucuronide [periplasm]. S-carboxy ibuprofen glucuronide diffusion extracellular to periplasm, no gene assigned.
- S-carboxy ibuprofen glucuronide [periplasm] + H+ [periplasm] → S-carboxy ibuprofen glucuronide [cytosol] + H+ [cytosol]. Glucuronate transport in via proton symport (in),S-carboxy ibuprofen glucuronide, periplasmatic, no gene assigned.
- S-carboxy ibuprofen [cytosol] → S-carboxy ibuprofen [periplasm]. beta-glucuronidase reaction product export,S-carboxy ibuprofen, periplasmatic, no gene assigned.
- S-carboxy ibuprofen [extracellular space] ⇌ S-carboxy ibuprofen [periplasm]. S-carboxy ibuprofen diffusion extracellular to periplasm, no gene assigned.
- Cob(I)alamin [extracellular space] ⇌ Cob(I)alamin [periplasm]. Cob(I)alamin diffusion extracellular to periplasm, no gene assigned.
- ATP [cytosol] + Cob(I)alamin [periplasm] + H2O [cytosol] → ADP [cytosol] + Cob(I)alamin [cytosol] + H+ [cytosol] + phosphate [cytosol]. Cob(1)alamin transport via ABC system, periplasmatic (EC 3.6.3.33), no gene assigned.
- Cob(I)alamin [cytosol] → Cob(I)alamin [periplasm]. Cobalamin secretion, periplasmatic, no gene assigned.
- Cob(II)alamin [extracellular space] ⇌ Cob(II)alamin [periplasm]. Cob(II)alamin diffusion extracellular to periplasm, no gene assigned.
- ATP [cytosol] + Cob(II)alamin [periplasm] + H2O [cytosol] → ADP [cytosol] + Cob(II)alamin [cytosol] + H+ [cytosol] + phosphate [cytosol]. Cob(II)alamin transport via ABC system, periplasmatic, no gene assigned.
- Carbamazepine Glucuronide [extracellular space] ⇌ Carbamazepine Glucuronide [periplasm]. Carbamazepine Glucuronide diffusion extracellular to periplasm, no gene assigned.
- Carbamazepine Glucuronide [periplasm] + H+ [periplasm] → Carbamazepine Glucuronide [cytosol] + H+ [cytosol]. Glucuronate transport in via proton symport Carbamazepine Glucuronide, periplasmatic, no gene assigned.
- Carbamazepine [cytosol] → Carbamazepine [periplasm]. beta-glucuronidase reaction product export Carbamazepine, periplasmatic, no gene assigned.
- Carbamazepine [extracellular space] ⇌ Carbamazepine [periplasm]. Carbamazepine diffusion extracellular to periplasm, no gene assigned.
- ATP [cytosol] + Cadmium [cytosol] + H2O [cytosol] → ADP [cytosol] + Cadmium [periplasm] + H+ [cytosol] + phosphate [cytosol]. cadmium transport out via ABC system, periplasmatic, no gene assigned.
- Cadmium [extracellular space] ⇌ Cadmium [periplasm]. Cadmium diffusion extracellular to periplasm, no gene assigned.
- CD6168 Glucuronide [extracellular space] ⇌ CD6168 Glucuronide [periplasm]. CD6168 Glucuronide diffusion extracellular to periplasm, no gene assigned.
- CD6168 Glucuronide [periplasm] + H+ [periplasm] → CD6168 Glucuronide [cytosol] + H+ [cytosol]. Glucuronate transport in via proton symport CD6168 Glucuronide, periplasmatic, no gene assigned.
- CD6168 [cytosol] → CD6168 [periplasm]. beta-glucuronidase reaction product export CD6168, periplasmatic, no gene assigned.
- CD6168 [extracellular space] ⇌ CD6168 [periplasm]. CD6168 diffusion extracellular to periplasm, no gene assigned.
- cellobiose [extracellular space] ⇌ cellobiose [periplasm]. cellobiose diffusion extracellular to periplasm, no gene assigned.
- cellobiose [periplasm] + Phosphoenolpyruvate [cytosol] → 6-Phospho-beta-D-glucosyl-(1,4)-D-glucose [cytosol] + Pyruvate [cytosol]. cellobiose transport via PEPPyr PTS, periplasmatic, no gene assigned.
- L-cysteinylglycine [extracellular space] ⇌ L-cysteinylglycine [periplasm]. L-cysteinylglycine diffusion extracellular to periplasm, no gene assigned.
- ATP [cytosol] + L-cysteinylglycine [periplasm] + H2O [cytosol] → ADP [cytosol] + L-cysteinylglycine [cytosol] + H+ [cytosol] + phosphate [cytosol]. L-cysteinylglycine transport via ABC system, periplasmatic, no gene assigned.
- Chloramphenicol 3-Glucuronide [extracellular space] ⇌ Chloramphenicol 3-Glucuronide [periplasm]. Chloramphenicol 3-Glucuronide diffusion extracellular to periplasm, no gene assigned.
- Chloramphenicol 3-Glucuronide [periplasm] + H+ [periplasm] → Chloramphenicol 3-Glucuronide [cytosol] + H+ [cytosol]. Glucuronate transport in via proton symport Chloramphenicol 3-Glucuronide, periplasmatic, no gene assigned.
- Chloramphenicol [cytosol] → Chloramphenicol [periplasm]. beta-glucuronidase reaction product export Chloramphenicol, periplasmatic, no gene assigned.
- Chloramphenicol [extracellular space] ⇌ Chloramphenicol [periplasm]. Chloramphenicol diffusion extracellular to periplasm, no gene assigned.
- Cholate [extracellular space] ⇌ Cholate [periplasm]. Cholate diffusion extracellular to periplasm, no gene assigned.
- Cholate [periplasm] + H+ [periplasm] ⇌ Cholate [cytosol] + H+ [cytosol]. Bile acid transport, cholate, periplasmatic, no gene assigned.
- Choline [extracellular space] ⇌ Choline [periplasm]. Choline diffusion extracellular to periplasm, no gene assigned.
- Choline [periplasm] + H+ [periplasm] ⇌ Choline [cytosol] + H+ [cytosol]. choline transport via proton symport, reversible, periplasmatic, no gene assigned.
- Citrate [extracellular space] ⇌ Citrate [periplasm]. Citrate diffusion extracellular to periplasm, no gene assigned.
- Citrate [periplasm] + Succinate [cytosol] ⇌ Citrate [cytosol] + Succinate [periplasm]. Citrate transport via succinate antiport, periplasmatic, no gene assigned.
- 2 H+ [periplasm] + Succinate [periplasm] → 2 H+ [cytosol] + Succinate [cytosol]. succinate transport via proton symport (2 H), periplasmatic, no gene assigned.
- Succinate [cytosol] ⇌ Succinate [periplasm]. Succinate transport via diffusion, periplasmatic, no gene assigned.
- 3 H+ [periplasm] + Succinate [periplasm] → 3 H+ [cytosol] + Succinate [cytosol]. Succintate transport via proton symport (3 H), periplasmatic, no gene assigned.
- Succinate [extracellular space] ⇌ Succinate [periplasm]. Succinate diffusion extracellular to periplasm, no gene assigned.
- ATP [cytosol] + 2 Citrate [periplasm] + Fe3+ [periplasm] + H2O [cytosol] → ADP [cytosol] + 2 Citrate [cytosol] + Fe3+ [cytosol] + H+ [cytosol] + phosphate [cytosol]. iron (III) dicitrate transport via ABC system, periplasmatic, no gene assigned.
- Carboxycelecoxib Glucuronide [extracellular space] ⇌ Carboxycelecoxib Glucuronide [periplasm]. Carboxycelecoxib Glucuronide diffusion extracellular to periplasm, no gene assigned.
- Carboxycelecoxib Glucuronide [periplasm] + H+ [periplasm] → Carboxycelecoxib Glucuronide [cytosol] + H+ [cytosol]. Glucuronate transport in via proton symport Carboxycelecoxib Glucuronide, periplasmatic, no gene assigned.
- Carboxycelecoxib [cytosol] → Carboxycelecoxib [periplasm]. beta-glucuronidase reaction product export Carboxycelecoxib, periplasmatic, no gene assigned.
- Carboxycelecoxib [extracellular space] ⇌ Carboxycelecoxib [periplasm]. Carboxycelecoxib diffusion extracellular to periplasm, no gene assigned.
- Celecoxib Glucuronide [extracellular space] ⇌ Celecoxib Glucuronide [periplasm]. Celecoxib Glucuronide diffusion extracellular to periplasm, no gene assigned.
- Celecoxib Glucuronide [periplasm] + H+ [periplasm] → Celecoxib Glucuronide [cytosol] + H+ [cytosol]. Glucuronate transport in via proton symport Celecoxib Glucuronide, periplasmatic, no gene assigned.
- Celecoxib [cytosol] → Celecoxib [periplasm]. beta-glucuronidase reaction product export Celecoxib, periplasmatic, no gene assigned.
- Celecoxib [extracellular space] ⇌ Celecoxib [periplasm]. Celecoxib diffusion extracellular to periplasm, no gene assigned.
- Clopidogrel Carboxylic Acid [cytosol] → Clopidogrel Carboxylic Acid [periplasm]. beta-glucuronidase reaction product export Clopidogrel Carboxylic Acid, periplasmatic, no gene assigned.
- Clopidogrel Carboxylic Acid [extracellular space] ⇌ Clopidogrel Carboxylic Acid [periplasm]. Clopidogrel Carboxylic Acid diffusion extracellular to periplasm, no gene assigned.
- Clopidogrel Acyl-Beta-D-Glucuronide [extracellular space] ⇌ Clopidogrel Acyl-Beta-D-Glucuronide [periplasm]. Clopidogrel Acyl-Beta-D-Glucuronide diffusion extracellular to periplasm, no gene assigned.
- Clopidogrel Acyl-Beta-D-Glucuronide [periplasm] + H+ [periplasm] → Clopidogrel Acyl-Beta-D-Glucuronide [cytosol] + H+ [cytosol]. Glucuronate transport in via proton symport Clopidogrel Acyl-Beta-D-Glucuronide, periplasmatic, no gene assigned.
- Chloride [extracellular space] ⇌ Chloride [periplasm]. Chloride diffusion extracellular to periplasm, no gene assigned.
- Chloride [periplasm] ⇌ Chloride [cytosol]. Major Facilitator(MFS) TCDB:2.A.1.14.6, periplasmatic, no gene assigned.
- CO2 [extracellular space] ⇌ CO2 [periplasm]. carbon dioxide diffusion extracellular to periplasm, no gene assigned.
- CO2 [periplasm] ⇌ CO2 [cytosol]. CO2 Transporter via Diffusion, periplasmatic, no gene assigned.
- Co2+ [extracellular space] ⇌ Co2+ [periplasm]. Co2+ diffusion extracellular to periplasm, no gene assigned.
- Co2+ [cytosol] ⇌ Co2+ [periplasm]. cobalt transport in/out via permease (no H+), periplasmatic, no gene assigned.
- L-Carnitine [extracellular space] ⇌ L-Carnitine [periplasm]. L-Carnitine diffusion extracellular to periplasm, no gene assigned.
- L-Carnitine [periplasm] + gamma-butyrobetaine [cytosol] ⇌ L-Carnitine [cytosol] + gamma-butyrobetaine [periplasm]. Carnitine/butyrobetaine antiporter, periplasmatic, no gene assigned.
- gamma-butyrobetaine [extracellular space] ⇌ gamma-butyrobetaine [periplasm]. gamma-butyrobetaine diffusion extracellular to periplasm, no gene assigned.
- cerivastatin-M1 [cytosol] → cerivastatin-M1 [periplasm]. beta-glucuronidase reaction product export cerivastatin-M1, periplasmatic, no gene assigned.
- cerivastatin-M1 [extracellular space] ⇌ cerivastatin-M1 [periplasm]. cerivastatin-M1 diffusion extracellular to periplasm, no gene assigned.
- cerivastatin-M23 [cytosol] → cerivastatin-M23 [periplasm]. beta-glucuronidase reaction product export cerivastatin-M23, periplasmatic, no gene assigned.
- cerivastatin-M23 [extracellular space] ⇌ cerivastatin-M23 [periplasm]. cerivastatin-M23 diffusion extracellular to periplasm, no gene assigned.
- cytosine [extracellular space] ⇌ cytosine [periplasm]. cytosine diffusion extracellular to periplasm, no gene assigned.
- cytosine [periplasm] + H+ [periplasm] → cytosine [cytosol] + H+ [cytosol]. cytosine transport in via proton symport, periplasmatic, no gene assigned.
- crotonobetaine [extracellular space] ⇌ crotonobetaine [periplasm]. crotonobetaine diffusion extracellular to periplasm, no gene assigned.
- crotonobetaine [cytosol] → crotonobetaine [periplasm]. Crotonobetaine transport, periplasmatic, no gene assigned.
- Cu2+ [extracellular space] ⇌ Cu2+ [periplasm]. Cu2+ diffusion extracellular to periplasm, no gene assigned.
- ATP [cytosol] + Cu2+ [periplasm] + H2O [cytosol] → ADP [cytosol] + Cu2+ [cytosol] + H+ [cytosol] + phosphate [cytosol]. Copper transport via ABC system, periplasmatic, no gene assigned.
- ATP [cytosol] + Cu2+ [cytosol] + H2O [cytosol] → ADP [cytosol] + Cu2+ [periplasm] + H+ [cytosol] + phosphate [cytosol]. Copper export via ATPase, periplasmatic, no gene assigned.
- cerivastatin-M1-glucuronide [extracellular space] ⇌ cerivastatin-M1-glucuronide [periplasm]. cerivastatin-M1-glucuronide diffusion extracellular to periplasm, no gene assigned.
- cerivastatin-M1-glucuronide [periplasm] + H+ [periplasm] → cerivastatin-M1-glucuronide [cytosol] + H+ [cytosol]. Glucuronate transport in via proton symport cerivastatin-M1-glucuronide, periplasmatic, no gene assigned.